AGORA2 Escherichia coli 8 0416, a genome-scale metabolic model of Escherichia coli 8 0416: subsystems with one or two reactions

1. Salicylate hydroxylase (EC 1.14.13.1)
   1-Hydroxy-2-naphthoate + 2 H+ + NADH + O2 => 1,2-Naphthalenediol + CO2 + H2O + NAD+  (cytosol)
   Genes: WP_000170147.1
2. salicylate,NADH:oxygen oxidoreductase (1-hydroxylating, decarboxylating), EC 1.14.13.1
   H+ + NADH + O2 + Salicylic acid, o-Hydroxybenzoic acid => Catechol + CO2 + H2O + NAD+  (cytosol)
   Genes: WP_000170147.1
Subsystem: Polycyclic aromatic hydrocarbon degradation

1. 2-Isopentenyl-diphosphate:ATP delta2-isopentenyltransferase
   ATP + Dimethylallyl diphosphate + H+ <=> Isopentenyladenosine-5-triphosphate + Diphosphate  (cytosol)
   Genes: WP_000764731.1 or BF06_RS07475
2. 2-Isopentenyl-diphosphate:ADP delta2-isopentenyltransferase
   ADP + Dimethylallyl diphosphate + H+ <=> Isopnetenyladenosine-5-diphosphate + Diphosphate  (cytosol)
   Genes: WP_000764731.1 or BF06_RS07475
Subsystem: Zeatin biosynthesis

1. (3S)-3-Hydroxyacyl-CoA:NAD+ oxidoreductase
   (Hydroxymethylphenyl)succinyl-CoA + NAD+ <=> Benzoylsuccinyl-CoA + H+ + NADH  (cytosol)
   Genes: BF06_RS03730 or BF06_RS11555
2. 4-Carboxymethyl-4-methylbut-2-en-1,4-olide methylmutase
   4-Methylmuconolactone <=> 3-Methylmuconolactone  (cytosol)
   Genes: WP_001295318.1
Subsystem: Toluene degradation

1. 3-Hydroxypropionyl-CoA hydro-lyase
   3-hydroxypropanoyl-CoA(4-) <=> H2O + acryloyl-CoA(4-)  (cytosol)
   Genes: (BF06_RS03730 or BF06_RS11555) or (BF06_RS14925 or WP_001069467.1)
Subsystem: Carbon fixation pathways in prokaryotes

1. 2-Aminobut-2-enoate aminohydrolase (spontaneous)
   2-Aminobut-2-enoate + H2O <=> 2-Oxobutanoate + Ammonium  (cytosol)
   Genes: BF06_RS14600
Subsystem: Glycine, serine and threonine metabolism

1. biuret amidohydrolase
   Biuret + H2O <=> Allophanate + Ammonium  (cytosol)
   Genes: WP_000114984.1 or BF06_RS00950
2. Biuret amidohydrolase
   Biuret + H2O + H+ <=> CO2 + Ammonium + Urea  (cytosol)
   Genes: BF06_RS00950 or WP_000114984.1
Subsystem: Atrazine degradation

1. Benzamide diffusion extracellular to periplasm
   Benzamide [extracellular space] <=> Benzamide [periplasm]
Subsystem: Transport, extracellular

1. (3S)-citryl-CoA oxaloacetate-lyase (acetyl-CoA-forming)
   (3S)-Citryl-CoA <=> Acetyl-CoA + H+ + Oxaloacetate  (cytosol)
   Genes: WP_000478717.1 or BF06_RS19295
Subsystem: C5-branched dibasic acid metabolism

1. Cytochrome c peroxidase, EC 1.11.1.5
   2 Ferrocytochrome C + Hydrogen peroxide + 2 H+ => 2 Ferricytochrome c + 2 H2O  (cytosol)
   Genes: WP_000784815.1
2. Inorganic Diphosphatase, EC 3.6.1.1
   H2O + Diphosphate => H+ + 2 phosphate  (cytosol)
   Genes: BF06_RS02320 or WP_000055075.1
Subsystem: Oxidative phosphorylation

1. 3alpha,7alpha,24-trihydroxy-5beta-cholestanoyl-CoA oxidoreductase (NAD)
   25(S)-trihydroxycoprostanoyl-CoA + NAD+ <=> 3a,7a-Dihydroxy-5b-24-oxocholestanoyl-CoA + H+ + NADH  (cytosol)
   Genes: BF06_RS11555 or BF06_RS03730
2. 11-Deoxycorticosterone ketol-isomerase
   11-deoxycorticosterone <=> 20-Hydroxy-3-oxopregn-4-en-21-al  (cytosol)
   Genes: WP_001033899.1 or BF06_RS09355
Subsystem: Steroid metabolism

1. isochorismatase, EC 3.3.2.1
   H2O + Isochorismate => 2,3-Dihydro-2,3-dihydroxybenzoate + Pyruvate  (cytosol)
   Genes: BF06_RS22230 or WP_000891621.1
2. 2,3-dihydro-2,3-dihydroxybenzoate dehydrogenase, EC 1.3.1.28
   2,3-Dihydro-2,3-dihydroxybenzoate + NAD+ <=> 2,3-Dihydroxybenzoate + H+ + NADH  (cytosol)
   Genes: BF06_RS22225
Subsystem: Biosynthesis of siderophore group nonribosomal peptides

1. CDP-4-dehydro-3,6-dideoxy-D-glucose:NAD+ 3-oxydoreductase
   CDP-4-dehydro-3-6-dideoxy-D-glucose + H2O + NAD+ <=> CDP-4-dehydro-6-deoxy-D-glucose + H+ + NADH  (cytosol)
   Genes: WP_000643341.1 or WP_000667043.1
2. CDP-4-dehydro-3,6-dideoxy-D-glucose:NADP+ 3-oxydoreductase
   CDP-4-dehydro-3-6-dideoxy-D-glucose + H2O + NADP+ <=> CDP-4-dehydro-6-deoxy-D-glucose + H+ + NADPH  (cytosol)
   Genes: WP_000667043.1 or WP_000643341.1
Subsystem: Polyketide sugar unit biosynthesis

1. 2,3-Dimethylmalate pyruvate-lyase
   2,3-Dimethylmalate <=> Propionate + Pyruvate  (cytosol)
   Genes: WP_000640002.1
Subsystem: Nicotine degradation

1. (Gibberellin-9),2-oxoglutarate:oxygen oxidoreductase (3beta-hydroxylating)
   2-Oxoglutarate + Gibberellin A9 + O2 <=> CO2 + Gibberellin A4 + Succinate  (cytosol)
   Genes: WP_000004024.1
2. (Gibberellin-20),2-oxoglutarate:oxygen oxidoreductase (3beta-hydroxylating)
   2-Oxoglutarate + Gibberellin 20 + O2 => CO2 + Gibberellin 1 + Succinate  (cytosol)
   Genes: WP_000004024.1
Subsystem: Diterpenoid biosynthesis

1. B-galactosidase (Lactulose)
   H2O + Lactulose => D-Fructose + D-Galactose  (cytosol)
   Genes: 1005463.3.380_12.peg or 1005463.3.3817_12.peg
Subsystem: Heparan sulfate degradation

1. glutamyl-tRNA reductase, EC 1.2.1.70
   L-Glutamyl-tRNA(Glu) + H+ + NADPH => L-Glutamate 1-semialdehyde + NADP+ + tRNA (Glu)  (cytosol)
   Genes: BF06_RS18515 or WP_001299679.1
2. Glutamyl-tRNA synthetase, EC 6.1.1.17
   ATP + L-glutamate + tRNA (Glu) => AMP + L-Glutamyl-tRNA(Glu) + Diphosphate  (cytosol)
   Genes: BF06_RS11160
Subsystem: tRNA Charging

1. Beta-Galactosidase, EC 3.2.1.23
   gibberellin A1(1-) + H2O => GA2 + D-Galactose  (cytosol)
   Genes: BF06_RS23420 or WP_000177948.1
Subsystem: Glycosphingolipid metabolism

1. Glutathione Peroxidase, EC 1.11.1.9
   5(S)-HPETE(1-) + 2 Reduced glutathione => 5(S)-HETE + Oxidized glutathione + H2O  (cytosol)
   Genes: WP_001154193.1 or BF06_RS15635
Subsystem: Arachidonic acid metabolism

1. Propanoyl Coenzyme A C-Acyltransferase cytosolic
   3a,7a-Dihydroxy-5b-24-oxocholestanoyl-CoA + CoA => chenodeoxycholoyl coenzyme a + Propanoyl-CoA  (cytosol)
   Genes: BF06_RS23430 or WP_001301800.1
2. Alcohol Dehydrogenase Bile Acid Biosynthesis
   NAD+ + 5beta-cholestane-3alpha,7alpha,26-triol <=> H+ + NADH + 3alpha,7alpha-dihydroxy-5beta-cholestan-26-al  (cytosol)
   Genes: BF06_RS18380 or BF06_RS16775 or BF06_RS02150 or BF06_RS05840 or BF06_RS23505
Subsystem: Bile acid synthesis

1. [Protein]-L-serine epimerase
   Protein serine <=> [Protein]-D-serine  (cytosol)
   Genes: BF06_RS04300 or WP_000201819.1
2. ATP:protein-L-histidine N(pi)-phosphotransferase
   ATP + Protein histidine => ADP + H+ + Protein N-pros-phosphohistidine  (cytosol)
   Genes: WP_000095707.1 or BF06_RS11755 or BF06_RS07790
Subsystem: Histone phosphorylation

1. cis-2-Methyl-5-isopropylhexa-2,5-dienal dehydrogenase
   cis-2-Methyl-5-isopropylhexa-2,5-dienal + H2O + NAD+ <=> cis-2-Methyl-5-isopropylhexa-2,5-dienoic acid + 2 H+ + NADH  (cytosol)
   Genes: WP_000799956.1 or BF06_RS06780
2. trans-2-Methyl-5-isopropylhexa-2,5-dienal dehydrogenase
   H2O + NAD+ + trans-2-Methyl-5-isopropylhexa-2,5-dienal <=> 2 H+ + NADH + trans-2-Methyl-5-isopropylhexa-2,5-dienoic acid  (cytosol)
   Genes: BF06_RS06780 or WP_000799956.1
Subsystem: Limonene and pinene degradation

1. Ornithine racemase
   Ornithine <=> D-ornithinium(1+)  (cytosol)
   Genes: BF06_RS03730 or BF06_RS11555
Subsystem: D-Arginine and D-ornithine metabolism

1. (Z)-phenylacetaldehyde-oxime hydro-lyase
   (Z)-Phenylacetaldehyde oxime <=> Benzyl cyanide + H2O  (cytosol)
   Genes: BF06_RS03210 or BF06_RS18655
Subsystem: Cyanoamino acid metabolism

1. (R)-Pantetheine Amidohydrolase, EC 3.5.1.92
   H2O + pantetheine => cysteaminium + (R)-Pantothenate  (cytosol)
   Genes: BF06_RS15480 or WP_000368529.1
2. ATP:Pantothenate 4-Phosphotransferase, EC 2.7.1.33
   N-[(R)-pantothenoyl]-L-cysteinate + ATP <=> N-((R)-4-Phosphopantothenoyl)-L-cysteine + ADP + H+  (cytosol)
   Genes: BF06_RS00675
Subsystem: CoA catabolism

1. RE1944, EC 2.3.1.65
   ATP + Lipoate <=> lipoyl-AMP(1-) + Diphosphate  (cytosol)
   Genes: BF06_RS01680
Subsystem: Lipoate metabolism

1. (R)-reticuline:NADP+ oxidoreductase
   1,2-Dehydroreticulinium + NADPH <=> NADP+ + (R)-Reticuline  (cytosol)
   Genes: WP_001143832.1 or BF06_RS06250
2. S-Adenosyl-L-methionine:unsaturated-phospholipid methyltransferase
   S-Adenosyl-L-methionine + Phospholipid olefinic fatty acid <=> S-Adenosyl-L-homocysteine + H+ + Phospholipid methylene fatty acid  (cytosol)
   Genes: BF06_RS03785
Subsystem: Isoquinoline alkaloid biosynthesis

1. Sedoheptulose 1,7-bisphosphate 1-phosphohydrolase
   H2O + Sedoheptulose 1,7-bisphosphate => phosphate + Sedoheptulose 7-phosphate  (cytosol)
   Genes: BF06_RS13995
Subsystem: Carbon fixation in photosynthetic organisms

1. Se-Adenosylselenohomocysteine Hydrolase, EC 3.3.1.1
   H2O + Se-Adenosylselenohomocysteine => Adenosine + Selenohomocysteine  (cytosol)
   Genes: WP_000891621.1
2. Selenophosphate Synthase, EC 2.7.9.3
   ATP + H2O + Selenide => AMP + phosphate + Selenophosphate  (cytosol)
   Genes: BF06_RS15380 or (WP_001302096.1 or WP_000371930.1)
Subsystem: Selenoamino acid metabolism